Metabolic pathways - Mucilaginibacter aureus (part 2 of 2)
KEGG pathway maue01100
Organism: Mucilaginibacter aureus (Prokaryotes > Bacteria > Bacteroidota > Mucilaginibacter)
Genes are placed on KEGG's reference pathway by orthology. The organism may not use every step.
Only part of this genome's gene assignments is listed here.

Further reactions:
  2-Dehydro-3-deoxy-D-arabino-heptonate 7-phosphate <=> 3-Dehydroquinate. 2-Dehydro-3-deoxy-D-arabino-heptonate 7-phosphate <=> 3-Dehydroquinate + Orthophosphate (R03083, EC 4.2.3.4). Catalysed by 3-dehydroquinate synthase: aroB (ACFGVR_21010).
  3-Dehydroquinate <=> 3-Dehydroshikimate. 3-Dehydroquinate <=> 3-Dehydroshikimate + H2O (R03084, EC 4.2.1.10). Catalysed by 3-dehydroquinate dehydratase II: aroQ (ACFGVR_19400).
  Acetyl phosphate <=> Acetyl-CoA. Acetyl-CoA + Orthophosphate <=> CoA + Acetyl phosphate (R00230, EC 2.3.1.8). Catalysed by phosphate acetyltransferase: pta (ACFGVR_12740).
  Acetate <=> Acetyl-CoA. ATP + Acetate + CoA <=> AMP + Diphosphate + Acetyl-CoA (R00235, EC 6.2.1.1). Catalysed by acetyl-CoA synthetase: acs (ACFGVR_10770).
  2-Oxo-3-hydroxy-4-phosphobutanoate <=> O-Phospho-4-hydroxy-L-threonine. O-Phospho-4-hydroxy-L-threonine + 2-Oxoglutarate <=> 2-Oxo-3-hydroxy-4-phosphobutanoate + L-Glutamate (R05085, EC 2.6.1.52). Catalysed by phosphoserine aminotransferase: serC (ACFGVR_19050).
  Pyridoxine phosphate <=> Pyridoxal phosphate. Pyridoxine phosphate + Oxygen <=> Hydrogen peroxide + Pyridoxal phosphate (R00278, EC 1.4.3.5). Catalysed by pyridoxamine 5'-phosphate oxidase: pdxH (ACFGVR_17865).
  IMP <=> Inosine. IMP + H2O <=> Inosine + Orthophosphate (R01126, EC 3.1.3.5). Catalysed by 5'/3'-nucleotidase: surE (ACFGVR_10850).
  AMP <=> Adenosine. AMP + H2O <=> Adenosine + Orthophosphate (R00183, EC 3.1.3.5). Catalysed by 5'/3'-nucleotidase: surE.
  UDP-N-acetyl-alpha-D-glucosamine <=> UDP-2-acetamido-2,6-dideoxy-beta-L-arabino-hexos-4-ulose. UDP-N-acetyl-alpha-D-glucosamine <=> UDP-2-acetamido-2,6-dideoxy-beta-L-arabino-hexos-4-ulose + H2O (R09697, EC 4.2.1.115). Catalysed by UDP-N-acetylglucosamine 4,6-dehydratase: pseB (ACFGVR_21555).
  Uracil <=> 5,6-Dihydrouracil. 5,6-Dihydrouracil + NAD+ <=> Uracil + NADH + H+ (R00977, EC 1.3.1.1). Catalysed by dihydropyrimidine dehydrogenase (NAD+) subunit PreA: preA (ACFGVR_13840).
  Thymine <=> (R)-5,6-Dihydrothymine. (R)-5,6-Dihydrothymine + NAD+ <=> Thymine + NADH + H+ (R11026, EC 1.3.1.1). Catalysed by dihydropyrimidine dehydrogenase (NAD+) subunit PreA: preA.
  Orotate + 5-Phospho-alpha-D-ribose 1-diphosphate <=> Orotidine 5'-phosphate. Orotidine 5'-phosphate + Diphosphate <=> Orotate + 5-Phospho-alpha-D-ribose 1-diphosphate (R01870, EC 2.4.2.10). Catalysed by orotate phosphoribosyltransferase: pyrE (ACFGVR_17815).
  Orotidine 5'-phosphate <=> UMP. Orotidine 5'-phosphate <=> UMP + CO2 (R00965, EC 4.1.1.23). Catalysed by orotidine-5'-phosphate decarboxylase: pyrF (ACFGVR_12030).
  Urate <=> 5-Hydroxyisourate. Urate + Oxygen + H2O <=> 5-Hydroxyisourate + Hydrogen peroxide (R02106, EC 1.7.3.3). Catalysed by urate oxidase: pucL (ACFGVR_12215).
  D-Glucose 1-phosphate <=> ADP-glucose. ATP + D-Glucose 1-phosphate <=> Diphosphate + ADP-glucose (R00948, EC 2.7.7.27). Catalysed by glucose-1-phosphate adenylyltransferase: ACFGVR_05060.
  dUTP <=> dUMP. dUTP + H2O <=> dUMP + Diphosphate (R02100, EC 3.6.1.23). Catalysed by dUTP diphosphatase: dut (ACFGVR_01890).
  D-Fructose 6-phosphate <=> D-Glucosamine 6-phosphate. L-Glutamine + D-Fructose 6-phosphate <=> L-Glutamate + D-Glucosamine 6-phosphate (R00768, EC 2.6.1.16). Catalysed by glutamine---fructose-6-phosphate transaminase (isomerizing): glmS (ACFGVR_08005).
  UDP-N-acetyl-alpha-D-glucosamine <=> UDP-N-acetyl-3-(1-carboxyvinyl)-D-glucosamine. Phosphoenolpyruvate + UDP-N-acetyl-alpha-D-glucosamine <=> UDP-N-acetyl-3-(1-carboxyvinyl)-D-glucosamine + Orthophosphate (R00660, EC 2.5.1.7). Catalysed by UDP-N-acetylglucosamine 1-carboxyvinyltransferase: murA (ACFGVR_15790).
  2,4-Bis(acetamido)-2,4,6-trideoxy-beta-L-altropyranose <=> Pseudaminic acid. 2,4-Bis(acetamido)-2,4,6-trideoxy-beta-L-altropyranose + Phosphoenolpyruvate + H2O <=> Pseudaminic acid + Orthophosphate (R09841, EC 2.5.1.97). Catalysed by pseudaminic acid synthase: pseI (ACFGVR_21510).
  Sedoheptulose 7-phosphate <=> D-glycero-beta-D-manno-Heptose 7-phosphate (R05645, EC 5.3.1.28). Catalysed by D-sedoheptulose 7-phosphate isomerase: gmhA (ACFGVR_21445).
  D-glycero-beta-D-manno-Heptose 1-phosphate <=> ADP-D-glycero-beta-D-manno-heptose. ATP + D-glycero-beta-D-manno-Heptose 1-phosphate <=> Diphosphate + ADP-D-glycero-beta-D-manno-heptose (R05644, EC 2.7.7.70). Catalysed by D-glycero-beta-D-manno-heptose 1-phosphate adenylyltransferase: rfaE2 (ACFGVR_11675).
  L-Tyrosine <=> 3-(4-Hydroxyphenyl)pyruvate. L-Tyrosine + 2-Oxoglutarate <=> 3-(4-Hydroxyphenyl)pyruvate + L-Glutamate (R00734, EC 2.6.1.9). Catalysed by histidinol-phosphate aminotransferase: hisC.
  3-(4-Hydroxyphenyl)pyruvate <=> Homogentisate. 3-(4-Hydroxyphenyl)pyruvate + Oxygen <=> Homogentisate + CO2 (R02521, EC 1.13.11.27). Catalysed by 4-hydroxyphenylpyruvate dioxygenase: hppD (ACFGVR_09575).
  Iminoaspartate <=> Quinolinate. Quinolinate + 2 H2O + Orthophosphate <=> Iminoaspartate + Glycerone phosphate (R04292, EC 2.5.1.72). Catalysed by quinolinate synthase: nadA (ACFGVR_06100).
  (R)-Pantoate + beta-Alanine <=> Pantothenate. ATP + (R)-Pantoate + beta-Alanine <=> AMP + Diphosphate + Pantothenate (R02473, EC 6.3.2.1). Catalysed by pantoate--beta-alanine ligase: panC (ACFGVR_08020).
  8-Amino-7-(carboxyamino)nonanoate <=> Dethiobiotin. 8-Amino-7-(carboxyamino)nonanoate + ATP <=> Dethiobiotin + ADP + Orthophosphate (R12934, EC 6.3.3.3). Catalysed by dethiobiotin synthetase: bioD.
  N6-(1,2-Dicarboxyethyl)-AMP <=> AMP. N6-(1,2-Dicarboxyethyl)-AMP <=> Fumarate + AMP (R01083, EC 4.3.2.2). Catalysed by adenylosuccinate lyase: purB.
  Xanthosine 5'-phosphate <=> GMP. ATP + Xanthosine 5'-phosphate + Ammonia <=> AMP + Diphosphate + GMP (R01230, EC 6.3.5.2). Catalysed by GMP synthase (glutamine-hydrolysing): guaA (ACFGVR_22655).
  Xanthosine 5'-phosphate <=> GMP. ATP + Xanthosine 5'-phosphate + L-Glutamine + H2O <=> AMP + Diphosphate + GMP + L-Glutamate (R01231, EC 6.3.5.2). Catalysed by GMP synthase (glutamine-hydrolysing): guaA.
  UMP <=> UDP. ATP + UMP <=> ADP + UDP (R00158, EC 2.7.4.22). Catalysed by uridylate kinase: pyrH (ACFGVR_02840).
  3-Deoxy-D-manno-octulosonate <=> CMP-3-deoxy-D-manno-octulosonate. CTP + 3-Deoxy-D-manno-octulosonate <=> Diphosphate + CMP-3-deoxy-D-manno-octulosonate (R03351, EC 2.7.7.38). Catalysed by 3-deoxy-manno-octulosonate cytidylyltransferase (CMP-KDO synthetase): kdsB (ACFGVR_19560).
  L-Glutamate <=> L-Glutamyl 5-phosphate. ATP + L-Glutamate <=> ADP + L-Glutamyl 5-phosphate (R00239, EC 2.7.2.11). Catalysed by glutamate 5-kinase: proB (ACFGVR_18830).
  Sulfate <=> Adenylyl sulfate. ATP + Sulfate <=> Diphosphate + Adenylyl sulfate (R00529, EC 2.7.7.4). Catalysed by sulfate adenylyltransferase subunit 2: cysD (ACFGVR_18590).
  Adenylyl sulfate <=> 3'-Phosphoadenylyl sulfate. ATP + Adenylyl sulfate <=> ADP + 3'-Phosphoadenylyl sulfate (R00509, EC 2.7.1.25). Catalysed by adenylylsulfate kinase: cysC (ACFGVR_07375).
  UDP-alpha-D-galactose <=> UDP-glucose. UDP-glucose <=> UDP-alpha-D-galactose (R00291, EC 5.1.3.2). Catalysed by UDP-glucose 4-epimerase: galE (ACFGVR_21845).
  dTDP-4-oxo-6-deoxy-D-glucose <=> dTDP-4-amino-4,6-dideoxy-D-glucose. dTDP-4-amino-4,6-dideoxy-D-glucose + 2-Oxoglutarate <=> dTDP-4-oxo-6-deoxy-D-glucose + L-Glutamate (R02773, EC 2.6.1.33). Catalysed by dTDP-4-amino-4,6-dideoxy-D-glucose/dTDP-4-amino-2,4-dideoxy-beta-L-xylose transaminase: ACFGVR_13465.
  GMP <=> Guanosine. GMP + H2O <=> Guanosine + Orthophosphate (R01227, EC 3.1.3.5). Catalysed by 5'/3'-nucleotidase: surE.
  Sedoheptulose 7-phosphate <=> D-glycero-alpha-D-manno-Heptose 7-phosphate (R09769, EC 5.3.1.28). Catalysed by D-sedoheptulose 7-phosphate isomerase: gmhA.
  3-Phosphonooxypyruvate <=> O-Phospho-L-serine. O-Phospho-L-serine + 2-Oxoglutarate <=> 3-Phosphonooxypyruvate + L-Glutamate (R04173, EC 2.6.1.52). Catalysed by phosphoserine aminotransferase: serC.
  Phenylpyruvate <=> L-Phenylalanine. L-Phenylalanine + 2-Oxoglutarate <=> Phenylpyruvate + L-Glutamate (R00694, EC 2.6.1.9). Catalysed by histidinol-phosphate aminotransferase: hisC.
  alpha-Isopropylmalate <=> 2-Isopropylmaleate + H2O (R03968, EC 4.2.1.33). Catalysed by 3-isopropylmalate/(R)-2-methylmalate dehydratase small subunit: leuD.
  (2R,3S)-3-Isopropylmalate <=> 2-Isopropylmaleate + H2O (R04001, EC 4.2.1.33). Catalysed by 3-isopropylmalate/(R)-2-methylmalate dehydratase small subunit: leuD.
  (2R,3S)-3-Isopropylmalate <=> (2S)-2-Isopropyl-3-oxosuccinate. (2R,3S)-3-Isopropylmalate + NAD+ <=> (2S)-2-Isopropyl-3-oxosuccinate + NADH + H+ (R04426, EC 1.1.1.85). Catalysed by 3-isopropylmalate dehydrogenase: leuB.
  Starch <=> D-Glucose 1-phosphate. Starch + Orthophosphate <=> Amylose + D-Glucose 1-phosphate (R02111, EC 2.4.1.1). Catalysed by pullulanase: pulA (ACFGVR_07330).
  Ubiquinone + NADH + H+ => Ubiquinol + NAD+. Ubiquinone + NADH + H+ + 4 H+ <=> Ubiquinol + NAD+ + 4 H+ (R11945, EC 7.1.1.2). Catalysed by NADH-quinone oxidoreductase subunit D: ACFGVR_18340; NADH-quinone oxidoreductase subunit E: nuoE (ACFGVR_05785); NADH-quinone oxidoreductase subunit F: nuoF (ACFGVR_05795); NADH-quinone oxidoreductase subunit H: nuoH (ACFGVR_05805), nuoH (ACFGVR_12990); NADH-quinone oxidoreductase subunit K: nuoK (ACFGVR_05820), nuoK (ACFGVR_13005); NADH-quinone oxidoreductase subunit L: nuoL (ACFGVR_05825), nuoL (ACFGVR_13010).
  Thiosulfate <=> Sulfate. Thiosulfate + 5 H2O + 8 Ferricytochrome c <=> 2 Sulfate + 8 Ferrocytochrome c + 10 H+ (R10151). Catalysed by sulfane dehydrogenase subunit SoxC: soxC (ACFGVR_01230).
  2-Oxoadipate <=> Glutaryl-CoA. 2-Oxoadipate + CoA + NAD+ <=> Glutaryl-CoA + CO2 + NADH + H+ (R01933, EC 1.2.1.-). Catalysed by dihydrolipoyl dehydrogenase: lpdA.
  Malonyl-[acyl-carrier protein] + Hexadecanoyl-[acp] <=> 3-Oxostearoyl-[acp]. Hexadecanoyl-[acp] + Malonyl-[acyl-carrier protein] <=> 3-Oxostearoyl-[acp] + Acyl-carrier protein + CO2 (R07762, EC 2.3.1.179). Catalysed by 3-oxoacyl-[acyl-carrier-protein] synthase II: fabF.
  Propanoyl-CoA <=> Propanoyl phosphate. Propanoyl-CoA + Orthophosphate <=> Propanoyl phosphate + CoA (R00921, EC 2.3.1.8). Catalysed by phosphate acetyltransferase: pta.
  L-Glutamate <=> L-Glutamine. L-Glutamine + H2O <=> L-Glutamate + Ammonia (R00256, EC 3.5.1.2, 6.3.5.5). Catalysed by glutaminase: glsA (ACFGVR_13720); carbamoyl-phosphate synthase large subunit: carB; carbamoyl-phosphate synthase small subunit: carA; phosphoribosylformylglycinamidine synthase subunit PurQ / glutaminase: purQ.
  L-Glutamate <=> D-Glutamate (R00260, EC 5.1.1.3). Catalysed by glutamate racemase: murI (ACFGVR_12985).
  2-Oxoglutarate <=> L-Glutamate. 2 L-Glutamate + NADP+ <=> L-Glutamine + 2-Oxoglutarate + NADPH + H+ (R00114, EC 1.4.1.13). Catalysed by glutamate synthase (NADPH) large chain: gltB.
  Hydroxypyruvate <=> 2-Hydroxy-3-oxopropanoate (R01394, EC 5.3.1.22). Catalysed by hydroxypyruvate isomerase: ACFGVR_17875.
  Acetate <=> Acetyl adenylate. ATP + Acetate <=> Diphosphate + Acetyl adenylate (R00316, EC 6.2.1.1). Catalysed by acetyl-CoA synthetase: acs.
  Acetyl adenylate <=> Acetyl-CoA. Acetyl adenylate + CoA <=> AMP + Acetyl-CoA (R00236, EC 6.2.1.1). Catalysed by acetyl-CoA synthetase: acs.
  Pyruvate <=> Acetyl-CoA. Pyruvate + CoA + NAD+ <=> Acetyl-CoA + CO2 + NADH + H+ (R00209, EC 1.2.1.104). Catalysed by dihydrolipoyl dehydrogenase: lpdA.
  Phosphoenolpyruvate <=> Pyruvate. Nucleoside triphosphate + Pyruvate <=> NDP + Phosphoenolpyruvate (R02320, EC 2.7.1.40). Catalysed by pyruvate kinase: pyk.
  2-Oxoglutarate <=> Succinyl-CoA. 2-Oxoglutarate + CoA + NAD+ <=> Succinyl-CoA + CO2 + NADH + H+ (R08549, EC 1.2.1.105). Catalysed by dihydrolipoyl dehydrogenase: lpdA.
  D-Glutamate <=> D-Glutamine. D-Glutamine + H2O <=> D-Glutamate + Ammonia (R01579, EC 3.5.1.2). Catalysed by glutaminase: glsA; phosphoribosylformylglycinamidine synthase subunit PurQ / glutaminase: purQ.
  2-Hydroxy-6-oxoocta-2,4,7-trienoate <=> 3-Vinylcatechol. 3-Vinylcatechol + Oxygen <=> 2-Hydroxy-6-oxoocta-2,4,7-trienoate (R05404, EC 1.13.11.2). Catalysed by catechol 2,3-dioxygenase: ACFGVR_12910.
  Phenylpyruvate <=> 2-Hydroxyphenylacetate. Phenylpyruvate + Oxygen <=> 2-Hydroxyphenylacetate + CO2 (R01372, EC 1.13.11.27). Catalysed by 4-hydroxyphenylpyruvate dioxygenase: hppD.
  L-Phenylalanine <=> 2-Phenylacetamide. L-Phenylalanine + Oxygen <=> 2-Phenylacetamide + CO2 (R00698, EC 1.11.1.21). Catalysed by catalase-peroxidase: katG (ACFGVR_06730).
  4-Coumaryl alcohol <=> p-Hydroxyphenyl lignin (R04007, EC 1.11.1.21). Catalysed by catalase-peroxidase: katG.
  Coniferyl alcohol <=> Guaiacyl lignin (R02596, EC 1.11.1.21). Catalysed by catalase-peroxidase: katG.
  Sinapyl alcohol <=> Syringyl lignin (R03919, EC 1.11.1.21). Catalysed by catalase-peroxidase: katG.
  Itaconate <=> Itaconyl-CoA. ATP + Itaconate + CoA <=> ADP + Orthophosphate + Itaconyl-CoA (R02404, EC 6.2.1.5). Catalysed by succinyl-CoA synthetase alpha subunit: sucD; succinyl-CoA synthetase beta subunit: sucC.
  GDP <=> GTP. GTP + Pyruvate <=> GDP + Phosphoenolpyruvate (R00430, EC 2.7.1.40). Catalysed by pyruvate kinase: pyk.
  Guanine <=> GMP. GMP + Diphosphate <=> Guanine + 5-Phospho-alpha-D-ribose 1-diphosphate (R01229, EC 2.4.2.8). Catalysed by hypoxanthine phosphoribosyltransferase: hpt (ACFGVR_07135).
  Xanthine <=> Xanthosine 5'-phosphate. Xanthosine 5'-phosphate + Diphosphate <=> Xanthine + 5-Phospho-alpha-D-ribose 1-diphosphate (R02142, EC 2.4.2.8). Catalysed by hypoxanthine phosphoribosyltransferase: hpt.
  Xanthosine 5'-phosphate <=> Xanthosine. Xanthosine 5'-phosphate + H2O <=> Xanthosine + Orthophosphate (R02719, EC 3.1.3.5). Catalysed by 5'/3'-nucleotidase: surE.
  Deoxyguanosine <=> dGMP. dGMP + H2O <=> Deoxyguanosine + Orthophosphate (R01968, EC 3.1.3.5). Catalysed by 5'/3'-nucleotidase: surE.
  Tetrahydrofolate <=> 10-Formyltetrahydrofolate. 10-Formyltetrahydrofolate + H2O <=> Formate + Tetrahydrofolate (R00944, EC 3.5.1.10). Catalysed by formyltetrahydrofolate deformylase: purU (ACFGVR_03775).
  dATP <=> dADP. dATP + Pyruvate <=> dADP + Phosphoenolpyruvate (R01138, EC 2.7.1.40). Catalysed by pyruvate kinase: pyk.
  dAMP <=> Deoxyadenosine. dAMP + H2O <=> Deoxyadenosine + Orthophosphate (R02088, EC 3.1.3.5). Catalysed by 5'/3'-nucleotidase: surE.
  Hypoxanthine <=> Adenine. Adenine + H2O <=> Hypoxanthine + Ammonia (R01244, EC 3.5.4.2). Catalysed by adenine deaminase: ade (ACFGVR_12180).
  IMP <=> Hypoxanthine. IMP + Diphosphate <=> Hypoxanthine + 5-Phospho-alpha-D-ribose 1-diphosphate (R01132, EC 2.4.2.8). Catalysed by hypoxanthine phosphoribosyltransferase: hpt.
  CMP <=> Cytidine. CMP + H2O <=> Cytidine + Orthophosphate (R00511, EC 3.1.3.5). Catalysed by 5'/3'-nucleotidase: surE.
  CDP <=> CMP. ATP + CMP <=> ADP + CDP (R00512, EC 2.7.4.25). Catalysed by CMP/dCMP kinase: cmk (ACFGVR_22200).
  dCTP <=> dUTP. dCTP + H2O <=> dUTP + Ammonia (R02325, EC 3.5.4.13). Catalysed by dCTP deaminase: dcd (ACFGVR_02015).
  L-Serine <=> L-Cysteine. L-Serine + Hydrogen sulfide <=> L-Cysteine + H2O (R00891, EC 4.2.1.22). Catalysed by cystathionine beta-synthase: ACFGVR_21595.
  Uroporphyrinogen I <=> Coproporphyrinogen I. Uroporphyrinogen I <=> Coproporphyrinogen I + 4 CO2 (R04972, EC 4.1.1.37). Catalysed by uroporphyrinogen decarboxylase: hemE.
  Heme <=> Heme O. Heme + H2O + trans,trans-Farnesyl diphosphate <=> Heme O + Diphosphate (R07411, EC 2.5.1.141). Catalysed by heme o synthase: cyoE (ACFGVR_03570).
  UMP <=> Uridine. UMP + H2O <=> Uridine + Orthophosphate (R00963, EC 3.1.3.5). Catalysed by 5'/3'-nucleotidase: surE.
  UDP-N-acetylmuramoyl-L-alanyl-gamma-D-glutamyl-meso-2,6-diaminopimelate <=> UDP-N-acetylmuramoyl-L-alanyl-D-glutamyl-6-carboxy-L-lysyl-D-alanyl-D-alanine. ATP + UDP-N-acetylmuramoyl-L-alanyl-gamma-D-glutamyl-meso-2,6-diaminopimelate + D-Alanyl-D-alanine <=> ADP + Orthophosphate + UDP-N-acetylmuramoyl-L-alanyl-D-glutamyl-6-carboxy-L-lysyl-D-alanyl-D-alanine (R04617, EC 6.3.2.10). Catalysed by UDP-N-acetylmuramoyl-tripeptide--D-alanyl-D-alanine ligase: murF (ACFGVR_05185).
  3-Hydroxyanthranilate <=> Cinnavalininate. 2 3-Hydroxyanthranilate + 4 Oxygen <=> Cinnavalininate + 2 Superoxide + 2 Hydrogen peroxide + 2 H+ (R02670, EC 1.11.1.21). Catalysed by catalase-peroxidase: katG.
  Nicotinate D-ribonucleotide <=> Nicotinate D-ribonucleoside. Nicotinate D-ribonucleotide + H2O <=> Nicotinate D-ribonucleoside + Orthophosphate (R03346, EC 3.1.3.5). Catalysed by 5'/3'-nucleotidase: surE.
  dGDP <=> dGTP. dGTP + Pyruvate <=> dGDP + Phosphoenolpyruvate (R01858, EC 2.7.1.40). Catalysed by pyruvate kinase: pyk.
  dCDP <=> dCMP. ATP + dCMP <=> ADP + dCDP (R01665, EC 2.7.4.25). Catalysed by CMP/dCMP kinase: cmk.
  2,3-Dihydroxytoluene <=> 2-Hydroxy-6-keto-2,4-heptadienoate. 2,3-Dihydroxytoluene + Oxygen <=> 2-Hydroxy-6-keto-2,4-heptadienoate (R04089, EC 1.13.11.2). Catalysed by catechol 2,3-dioxygenase: ACFGVR_12910.
  Pyridoxal phosphate <=> Pyridoxamine phosphate. Pyridoxamine phosphate + H2O + Oxygen <=> Pyridoxal phosphate + Ammonia + Hydrogen peroxide (R00277, EC 1.4.3.5). Catalysed by pyridoxamine 5'-phosphate oxidase: pdxH.
  Thymidine <=> dTMP. dTMP + H2O <=> Thymidine + Orthophosphate (R01569, EC 3.1.3.5). Catalysed by 5'/3'-nucleotidase: surE.
  7,8-Diaminononanoate <=> 8-Amino-7-(carboxyamino)nonanoate. 7,8-Diaminononanoate + CO2 <=> 8-Amino-7-(carboxyamino)nonanoate (R12933, EC 6.3.3.3). Catalysed by dethiobiotin synthetase: bioD.
  (S)-Ureidoglycine <=> (S)-Ureidoglycolate. (S)-Ureidoglycine + H2O <=> (S)-Ureidoglycolate + Ammonia (R05554, EC 3.5.3.26). Catalysed by (S)-ureidoglycine aminohydrolase: allE (ACFGVR_12200).
  Urea <=> HCO3-. Urea + 2 H2O <=> HCO3- + 2 Ammonia (R13420, EC 3.5.1.5). Catalysed by urease subunit alpha: ureC (ACFGVR_12265); urease subunit gamma: ureA (ACFGVR_12280).
  Maltose <=> D-Glucose. Maltose + Orthophosphate <=> D-Glucose + beta-D-Glucose 1-phosphate (R01555, EC 2.4.1.8). Catalysed by maltose phosphorylase: ACFGVR_09725.
  N-Acylsphingosine <=> Glucosylceramide. Glucosylceramide + H2O <=> D-Glucose + N-Acylsphingosine (R01498, EC 3.2.1.45). Catalysed by glucosylceramidase: ACFGVR_09780.
  Propanoate <=> Propanoyl-CoA. ATP + Propanoate + CoA <=> AMP + Diphosphate + Propanoyl-CoA (R00925, EC 6.2.1.1). Catalysed by acetyl-CoA synthetase: acs.
  D-Tagatose 6-phosphate <=> D-Tagatose 1,6-bisphosphate. D-Tagatose 6-phosphate + ATP <=> D-Tagatose 1,6-bisphosphate + ADP (R03236, EC 2.7.1.11). Catalysed by 6-phosphofructokinase 1: pfkA.
  D-Tagatose 6-phosphate <=> D-Tagatose 1,6-bisphosphate. CTP + D-Tagatose 6-phosphate <=> CDP + D-Tagatose 1,6-bisphosphate (R03237, EC 2.7.1.11). Catalysed by 6-phosphofructokinase 1: pfkA.
  D-Tagatose 6-phosphate <=> D-Tagatose 1,6-bisphosphate. UTP + D-Tagatose 6-phosphate <=> UDP + D-Tagatose 1,6-bisphosphate (R03238, EC 2.7.1.11). Catalysed by 6-phosphofructokinase 1: pfkA.
  D-Tagatose 6-phosphate <=> D-Tagatose 1,6-bisphosphate. ITP + D-Tagatose 6-phosphate <=> IDP + D-Tagatose 1,6-bisphosphate (R03239, EC 2.7.1.11). Catalysed by 6-phosphofructokinase 1: pfkA.
  N-Acetyl-D-glucosamine 6-phosphate <=> D-Glucosamine 6-phosphate. N-Acetyl-D-glucosamine 6-phosphate + H2O <=> D-Glucosamine 6-phosphate + Acetate (R02059, EC 3.5.1.25). Catalysed by N-acetylglucosamine-6-phosphate deacetylase: nagA (ACFGVR_02835).
  N-Acetyl-D-glucosamine 6-phosphate <=> N-Acetylmuramic acid 6-phosphate. (R)-Lactate + N-Acetyl-D-glucosamine 6-phosphate <=> N-Acetylmuramic acid 6-phosphate + H2O (R08555, EC 4.2.1.126). Catalysed by N-acetylmuramic acid 6-phosphate etherase: murQ (ACFGVR_07250).
  4-(4-Deoxy-alpha-D-gluc-4-enuronosyl)-D-galacturonate <=> 5-Dehydro-4-deoxy-D-glucuronate. 4-(4-Deoxy-alpha-D-gluc-4-enuronosyl)-D-galacturonate <=> 2 5-Dehydro-4-deoxy-D-glucuronate (R04382, EC 4.2.2.6). Catalysed by oligogalacturonide lyase: ACFGVR_00175.
  Digalacturonate <=> 4-Deoxy-L-threo-hex-4-enopyranuronate. Digalacturonate <=> 4-Deoxy-L-threo-hex-4-enopyranuronate + D-Galacturonate (R13198, EC 4.2.2.6). Catalysed by oligogalacturonide lyase: ACFGVR_00175.
  Cardiolipin <=> Phosphatidylglycerol. 2 Phosphatidylglycerol <=> Cardiolipin + Glycerol (R07390, EC 2.7.8.-). Catalysed by cardiolipin synthase A/B: cls (ACFGVR_17595).
  Glutathione <=> Cys-Gly. Glutathione + H2O <=> Cys-Gly + L-Glutamate (R00494, EC 3.4.19.13). Catalysed by gamma-glutamyltranspeptidase / glutathione hydrolase: ggt (ACFGVR_03045).
  Glutathione <=> (5-L-Glutamyl)-L-amino acid. Glutathione + L-Amino acid <=> Cys-Gly + (5-L-Glutamyl)-L-amino acid (R01262, EC 2.3.2.2). Catalysed by gamma-glutamyltranspeptidase / glutathione hydrolase: ggt.
  R-S-Glutathione <=> R-S-Cysteinylglycine. R-S-Glutathione + H2O <=> R-S-Cysteinylglycine + L-Glutamate (R03916, EC 2.3.2.2). Catalysed by gamma-glutamyltranspeptidase / glutathione hydrolase: ggt.
  Deoxycytidine <=> dCMP. dCMP + H2O <=> Deoxycytidine + Orthophosphate (R01664, EC 3.1.3.5). Catalysed by 5'/3'-nucleotidase: surE.
  Pyridoxal <=> Pyridoxamine. Pyridoxamine + H2O + Oxygen <=> Pyridoxal + Ammonia + Hydrogen peroxide (R01710, EC 1.4.3.5). Catalysed by pyridoxamine 5'-phosphate oxidase: pdxH.
  Pyridoxal <=> Pyridoxine. Pyridoxine + Oxygen <=> Pyridoxal + Hydrogen peroxide (R01711, EC 1.4.3.5). Catalysed by pyridoxamine 5'-phosphate oxidase: pdxH.
  O-Acetyl-L-homoserine <=> L-Homoserine. Acetyl-CoA + L-Homoserine <=> CoA + O-Acetyl-L-homoserine (R01776, EC 2.3.1.31). Catalysed by homoserine O-acetyltransferase/O-succinyltransferase: metX.
  Nicotinamide-beta-riboside <=> Nicotinamide D-ribonucleotide. Nicotinamide D-ribonucleotide + H2O <=> Nicotinamide-beta-riboside + Orthophosphate (R02323, EC 3.1.3.5). Catalysed by 5'/3'-nucleotidase: surE.
  Nicotinamide D-ribonucleotide <=> NAD+. ATP + Nicotinamide D-ribonucleotide <=> Diphosphate + NAD+ (R00137, EC 2.7.7.18). Catalysed by nicotinate-nucleotide adenylyltransferase: nadD.
  Deoxyuridine <=> dUMP. dUMP + H2O <=> Deoxyuridine + Orthophosphate (R02102, EC 3.1.3.5). Catalysed by 5'/3'-nucleotidase: surE.
  UDP-N-acetylmuramoyl-L-alanyl-gamma-D-glutamyl-L-lysine <=> UDPMurNAc(oyl-L-Ala-D-gamma-Glu-L-Lys-D-Ala-D-Ala). ATP + UDP-N-acetylmuramoyl-L-alanyl-gamma-D-glutamyl-L-lysine + D-Alanyl-D-alanine <=> ADP + Orthophosphate + UDPMurNAc(oyl-L-Ala-D-gamma-Glu-L-Lys-D-Ala-D-Ala) (R04573, EC 6.3.2.10). Catalysed by UDP-N-acetylmuramoyl-tripeptide--D-alanyl-D-alanine ligase: murF.
  3'-AMP <=> Adenosine. 3'-AMP + H2O <=> Adenosine + Orthophosphate (R01562, EC 3.1.3.6). Catalysed by 5'/3'-nucleotidase: surE.
  3'-UMP <=> Uridine. 3'-UMP + H2O <=> Uridine + Orthophosphate (R01877, EC 3.1.3.6). Catalysed by 5'/3'-nucleotidase: surE.
  Carbamate <=> Carbamoyl phosphate. ATP + Carbamate <=> ADP + Carbamoyl phosphate (R01395, EC 6.3.5.5). Catalysed by carbamoyl-phosphate synthase large subunit: carB; carbamoyl-phosphate synthase small subunit: carA.
  Glutaminyl-tRNA <=> L-Glutamyl-tRNA(Gln). Glutaminyl-tRNA + L-Glutamate + Orthophosphate + ADP <=> L-Glutamyl-tRNA(Gln) + L-Glutamine + ATP + H2O (R03905, EC 6.3.5.7). Catalysed by aspartyl-tRNA(Asn)/glutamyl-tRNA(Gln) amidotransferase subunit B: gatB (ACFGVR_18470); aspartyl-tRNA(Asn)/glutamyl-tRNA(Gln) amidotransferase subunit C: gatC (ACFGVR_19540).
  3'-CMP <=> Cytidine. 3'-CMP + H2O <=> Cytidine + Orthophosphate (R02370, EC 3.1.3.6). Catalysed by 5'/3'-nucleotidase: surE.
  Selenohomocysteine <=> L-Selenomethionine. Selenohomocysteine + 5-Methyltetrahydropteroyltri-L-glutamate <=> L-Selenomethionine + Tetrahydropteroyltri-L-glutamate (R09365, EC 2.1.1.14). Catalysed by 5-methyltetrahydropteroyltriglutamate--homocysteine methyltransferase: metE.
  Guanosine 3'-phosphate <=> Guanosine. Guanosine 3'-phosphate + H2O <=> Guanosine + Orthophosphate (R02148, EC 3.1.3.6). Catalysed by 5'/3'-nucleotidase: surE.
  4-Chlorocatechol <=> 5-Chloro-2-hydroxymuconic semialdehyde. 4-Chlorocatechol + Oxygen <=> 5-Chloro-2-hydroxymuconic semialdehyde (R05406, EC 1.13.11.2). Catalysed by catechol 2,3-dioxygenase: ACFGVR_12910.
  Acyl-[acyl-carrier protein] + Malonyl-[acyl-carrier protein] <=> 3-Oxoacyl-[acyl-carrier protein] + CO2 + Acyl-carrier protein (R02768, EC 2.3.1.179). Catalysed by 3-oxoacyl-[acyl-carrier-protein] synthase II: fabF.

Other genes on the map:
  atpE (ACFGVR_03140): F-type H+-transporting ATPase subunit c [K02110]
  atpA (ACFGVR_03125): F-type H+/Na+-transporting ATPase subunit alpha [K02111; EC 7.1.2.2, 7.2.2.1]
  atpD (ACFGVR_23390): F-type H+/Na+-transporting ATPase subunit beta [K02112; EC 7.1.2.2, 7.2.2.1]
  atpH (ACFGVR_03130): F-type H+-transporting ATPase subunit delta [K02113]
  atpC (ACFGVR_23395): F-type H+-transporting ATPase subunit epsilon [K02114]
  atpG (ACFGVR_03120): F-type H+-transporting ATPase subunit gamma [K02115]
  pbpC (ACFGVR_20000): penicillin-binding protein 1C [K05367; EC 2.4.99.28]
  mrdA (ACFGVR_09495): penicillin-binding protein 2 [K05515; EC 3.4.16.4]

Modules complete in this genome:
  Histidine biosynthesis, PRPP => histidine (M00026)
  De novo purine biosynthesis, PRPP + glutamine => IMP (M00048)
  Adenine ribonucleotide biosynthesis, IMP => ADP,ATP (M00049)
  Histidine degradation, histidine => N-formiminoglutamate => glutamate (M00045)
  NADH:quinone oxidoreductase, prokaryotes (M00144)
  Citrate cycle, second carbon oxidation, 2-oxoglutarate => oxaloacetate (M00011)
  Pentose phosphate pathway, oxidative phase, glucose-6P => ribulose-5P (M00006)
  Pentose phosphate pathway, non-oxidative phase, fructose-6P => ribose-5P (M00007)
  C5 isoprenoid biosynthesis, non-mevalonate pathway (M00096)
  Isoleucine biosynthesis, pyruvate => 2-oxobutanoate (M00535)
  F-type ATPase, prokaryotes and chloroplasts (M00157)
  Phosphate acetyltransferase-acetate kinase pathway, acetyl-CoA => acetate (M00579)
  Glycogen biosynthesis, glucose-1P => glycogen/starch (M00854)
